Glycine, serine, alanine, and threonine metabolism in Salmonella enterica subsp enterica serovar Enteritidis str CDC 2010K 1444
Subsystem of AGORA2 Salmonella enterica subsp enterica serovar Enteritidis str CDC 2010K 1444, a genome-scale metabolic model of Salmonella enterica subsp enterica serovar Enteritidis str CDC 2010K 1444, version 2.01. It holds 18 reactions and 24 genes.

- L-aspartate + ATP => 4-Phospho-L-aspartate + ADP in the cytosol. aspartate kinase, irreversible, encoded by 886716.3.3982.peg or 886716.3.493.peg or 886716.3.852.peg.
- L-Aspartate 4-semialdehyde + NADP+ + phosphate <=> 4-Phospho-L-aspartate + H+ + NADPH in the cytosol. aspartate-semialdehyde dehydrogenase (EC 1.2.1.11), encoded by 886716.3.3236_2.peg.
- Choline sulfate + H2O => Choline + H+ + sulfate in the cytosol. Choline sulfate sulfohydrolase (EC 3.1.6.6), encoded by SEEE1444_RS27210.
- L-homoserine + NAD+ <=> L-Aspartate 4-semialdehyde + H+ + NADH in the cytosol. homoserine dehydrogenase (NADH) (EC 1.1.1.3), encoded by 886716.3.3982_1.peg or 886716.3.493_1.peg.
- L-homoserine + NADP+ <=> L-Aspartate 4-semialdehyde + H+ + NADPH in the cytosol. homoserine dehydrogenase (NADPH) (EC 1.1.1.3), encoded by 886716.3.3982.peg or 886716.3.493.peg.
- ATP + L-homoserine => ADP + H+ + O-phosphonato-L-homoserine(2-) in the cytosol. homoserine kinase (EC 2.7.1.39), encoded by 886716.3.3983_6.peg.
- H2O + O-phosphonato-L-homoserine(2-) => phosphate + L-threonine in the cytosol. Threonine Synthase (EC 4.2.3.1), encoded by 886716.3.3984.peg.
- L-threonine => Acetaldehyde + Glycine in the cytosol. Threonine aldolase, encoded by 886716.3.3341.peg.
- Glycine + H+ + Lipoylprotein => S-Aminomethyldihydrolipoylprotein + CO2 in the cytosol. glycine-cleavage complex (EC 1.4.4.2), encoded by SEEE1444_RS44905.
- S-Aminomethyldihydrolipoylprotein + 5,6,7,8-Tetrahydrofolate => Dihydrolipolprotein + 5,10-Methylenetetrahydrofolate + Ammonium in the cytosol. glycine cleavage complex (EC 2.1.2.10), encoded by SEEE1444_RS44910 and SEEE1444_RS44915.
- Dihydrolipolprotein + NAD+ => H+ + Lipoylprotein + NADH in the cytosol. glycine-cleavage complex (EC 1.8.1.4), encoded by (SEEE1444_RS44910 and SEEE1444_RS44905) or (unknown gene and SEEE1444_RS44910 and unknown gene).
- L-serine + 5,6,7,8-Tetrahydrofolate <=> Glycine + H2O + 5,10-Methylenetetrahydrofolate in the cytosol. Glycine Hydroxymethyltransferase, Reversible (EC 2.1.2.1), encoded by 886716.3.1896.peg or 886716.3.498.peg.
- Acetyl-CoA + Glycine => L-2-amino-3-oxobutanoic acid + CoA in the cytosol. glycine C-acetyltransferase irreversible, encoded by 886716.3.4190_4.peg.
- NAD+ + L-threonine => L-2-amino-3-oxobutanoic acid + H+ + NADH in the cytosol. L-threonine dehydrogenase (EC 1.1.1.103), encoded by 886716.3.4191.peg.
- L-threonine => 2-Oxobutanoate + Ammonium in the cytosol. L-Threonine Deaminase (EC 4.3.1.19), encoded by 886716.3.4663_2.peg or 886716.3.605_3.peg.
- 3-phosphonatooxypyruvate(3-) + L-glutamate => 2-Oxoglutarate + O-Phospho-L-serine in the cytosol. Phosphoserine Transaminase (EC 2.6.1.52), encoded by 886716.3.3514_2.peg.
- H2O + O-Phospho-L-serine => phosphate + L-serine in the cytosol. Phosphoserine Phosphatase (L-Serine) (EC 3.1.3.3), encoded by 886716.3.2868_4.peg or 886716.3.3959_4.peg or 886716.3.3960_4.peg.
- D-serine => Ammonium + Pyruvate in the cytosol. d_Serine deaminase (EC 4.3.1.18), encoded by SEEE1444_RS43225.

Genes: 886716.3.3236_2.peg, 886716.3.3982.peg, 886716.3.493.peg, 886716.3.852.peg, SEEE1444_RS27210, SEEE1444_RS44905, SEEE1444_RS44910, SEEE1444_RS44915, 886716.3.1896.peg, 886716.3.498.peg, 886716.3.4190_4.peg, 886716.3.3982_1.peg, 886716.3.493_1.peg, 886716.3.3983_6.peg, 886716.3.3514_2.peg, 886716.3.2868_4.peg, 886716.3.3959_4.peg, 886716.3.3960_4.peg, SEEE1444_RS43225, 886716.3.3341.peg, 886716.3.4191.peg, 886716.3.4663_2.peg, 886716.3.605_3.peg, 886716.3.3984.peg